One subsystem of bin20.fa_assembly.RAST.mdl (vicru93/Community-scale-metabolic-modelling-in-AD), a genome-scale metabolic model of an organism or community that the file does not name: 19 reactions and 64 genes.
The model file names no subsystems; reactions are grouped by the subsystem or pathway that their identifiers have in BiGG, VMH, KEGG or MetaCyc, so a group may be only a fragment of its pathway.

1. 2-Phospho-D-glycerate 2,3-phosphomutase, EC 5.4.2.11, 5.4.2.1, 5.4.2.12
   2-Phospho-D-glycerate ⇌ 3-Phosphoglycerate  (cytosol)
   Genes: (bin20.fa_assembly.RAST.CDS.2235_mRNA and bin20.fa_assembly.RAST.CDS.798_mRNA and bin20.fa_assembly.RAST.CDS.2235 and bin20.fa_assembly.RAST.CDS.798) or (bin20.fa_assembly.RAST.CDS.2235 and bin20.fa_assembly.RAST.CDS.798) or (bin20.fa_assembly.RAST.CDS.1584 and bin20.fa_assembly.RAST.CDS.1677_mRNA and bin20.fa_assembly.RAST.CDS.1584_mRNA and bin20.fa_assembly.RAST.CDS.1677)
   Rhea 15904; KEGG R01518; MetaNetX MNXR133115, MNXR102547

2. ATP:3-phospho-D-glycerate 1-phosphotransferase, EC 2.7.2.3
   ATP + 3-Phosphoglycerate ⇌ ADP + 1,3-Bisphospho-D-glycerate  (cytosol)
   Genes: bin20.fa_assembly.RAST.CDS.883 and bin20.fa_assembly.RAST.CDS.883_mRNA
   Rhea 14804; KEGG R01512; MetaNetX MNXR141087, MNXR102538

3. D-Glyceraldehyde-3-phosphate:NAD+ oxidoreductase(phosphorylating), EC 1.2.1.12, 1.2.1.59
   NAD + Phosphate + Glyceraldehyde3-phosphate ⇌ NADH + H+ + 1,3-Bisphospho-D-glycerate  (cytosol)
   Genes: bin20.fa_assembly.RAST.CDS.1033 and bin20.fa_assembly.RAST.CDS.1033_mRNA
   Rhea 10303; KEGG R01061; MetaNetX MNXR100040

4. 3-Phospho-D-glyceroyl phosphate phosphohydrolase, EC 3.6.1.7
   H2O + 1,3-Bisphospho-D-glycerate → Phosphate + H+ + 3-Phosphoglycerate  (cytosol)
   Genes: bin20.fa_assembly.RAST.CDS.1027 and bin20.fa_assembly.RAST.CDS.589 and bin20.fa_assembly.RAST.CDS.485_mRNA and bin20.fa_assembly.RAST.CDS.485 and bin20.fa_assembly.RAST.CDS.1027_mRNA and bin20.fa_assembly.RAST.CDS.589_mRNA
   KEGG R01515; MetaNetX MNXR141892, MNXR95410

5. D-Glyceraldehyde-3-phosphate:NADP+ oxidoreductase(phosphorylating), EC 1.2.1.13, 1.2.1.59
   NADPH + H+ + 1,3-Bisphospho-D-glycerate → NADP + Phosphate + Glyceraldehyde3-phosphate  (cytosol)
   Genes: bin20.fa_assembly.RAST.CDS.1033 and bin20.fa_assembly.RAST.CDS.1033_mRNA
   Rhea 10298; KEGG R01063; MetaNetX MNXR100041

6. D-glyceraldehyde-3-phosphate aldose-ketose-isomerase, EC 5.3.1.1
   Glyceraldehyde3-phosphate ⇌ Glycerone-phosphate  (cytosol)
   Genes: bin20.fa_assembly.RAST.CDS.2087_mRNA and bin20.fa_assembly.RAST.CDS.2087
   Rhea 18588; KEGG R01015; MetaNetX MNXR104918

7. Ethanol:NAD+ oxidoreductase, EC 1.1.1.1, 1.1.1.71
   NAD + Ethanol ⇌ NADH + H+ + Acetaldehyde  (cytosol)
   Genes: bin20.fa_assembly.RAST.CDS.3771 and bin20.fa_assembly.RAST.CDS.3771_mRNA
   Rhea 25293; KEGG R00754; MetaNetX MNXR95725

8. Acetaldehyde:NAD+ oxidoreductase, EC 1.2.1.3, 1.2.1.5
   H2O + NAD + Acetaldehyde → NADH + Acetate + 2 H+  (cytosol)
   Genes: bin20.fa_assembly.RAST.CDS.2392_mRNA and bin20.fa_assembly.RAST.CDS.2392
   Rhea 25297, 25295; KEGG R00710; MetaNetX MNXR95749

9. Acetate:CoA ligase (AMP-forming), EC 6.2.1.1
   ATP + CoA + Acetate → PPi + AMP + Acetyl-CoA + H+  (cytosol)
   Genes: bin20.fa_assembly.RAST.CDS.2875 and bin20.fa_assembly.RAST.CDS.2874 and bin20.fa_assembly.RAST.CDS.2875_mRNA and bin20.fa_assembly.RAST.CDS.2874_mRNA
   Rhea 23179; KEGG R00235; MetaNetX MNXR95413

10. Acetate:CoA ligase (ADP-forming), EC 6.2.1.13
   ADP + Phosphate + Acetyl-CoA → ATP + CoA + Acetate  (cytosol)
   Genes: (bin20.fa_assembly.RAST.CDS.664 and bin20.fa_assembly.RAST.CDS.664_mRNA) or (bin20.fa_assembly.RAST.CDS.891 and bin20.fa_assembly.RAST.CDS.891_mRNA)
   Rhea 15084; KEGG R00229; MetaNetX MNXR106436

11. 2-phospho-D-glycerate hydro-lyase (phosphoenolpyruvate-forming), EC 4.2.1.11
   2-Phospho-D-glycerate ⇌ H2O + Phosphoenolpyruvate  (cytosol)
   Genes: bin20.fa_assembly.RAST.CDS.3667_mRNA and bin20.fa_assembly.RAST.CDS.3667
   Rhea 10167; KEGG R00658; MetaNetX MNXR97932

12. ATP:pyruvate 2-O-phosphotransferase, EC 2.7.1.40
   ADP + Phosphoenolpyruvate + H+ → ATP + Pyruvate  (cytosol)
   Genes: bin20.fa_assembly.RAST.CDS.4227_mRNA and bin20.fa_assembly.RAST.CDS.126_mRNA and bin20.fa_assembly.RAST.CDS.4227 and bin20.fa_assembly.RAST.CDS.126
   Rhea 18160; KEGG R00200; MetaNetX MNXR103371

13. pyruvate:thiamin diphosphate acetaldehydetransferase (decarboxylating), EC 4.1.1.1, 1.2.4.1, 2.2.1.6
   Pyruvate + TPP + H+ → CO2 + 2-Hydroxyethyl-ThPP  (cytosol)
   Genes: (bin20.fa_assembly.RAST.CDS.433 and bin20.fa_assembly.RAST.CDS.254_mRNA and bin20.fa_assembly.RAST.CDS.433_mRNA and bin20.fa_assembly.RAST.CDS.254) or (bin20.fa_assembly.RAST.CDS.434 and bin20.fa_assembly.RAST.CDS.434_mRNA and bin20.fa_assembly.RAST.CDS.253 and bin20.fa_assembly.RAST.CDS.253_mRNA)
   KEGG R00014; MetaNetX MNXR102428

14. pyruvate:ferredoxin 2-oxidoreductase (CoA-acetylating), EC 1.2.7.1, 1.2.7.-
   CoA + Pyruvate + 2 Oxidizedferredoxin → CO2 + Acetyl-CoA + H+ + 2 Reducedferredoxin  (cytosol)
   Genes: (bin20.fa_assembly.RAST.CDS.106 and bin20.fa_assembly.RAST.CDS.105_mRNA and bin20.fa_assembly.RAST.CDS.107 and bin20.fa_assembly.RAST.CDS.104_mRNA and bin20.fa_assembly.RAST.CDS.106_mRNA and bin20.fa_assembly.RAST.CDS.107_mRNA and bin20.fa_assembly.RAST.CDS.105 and bin20.fa_assembly.RAST.CDS.104) or (bin20.fa_assembly.RAST.CDS.2879 and bin20.fa_assembly.RAST.CDS.1322) or (bin20.fa_assembly.RAST.CDS.1323 and bin20.fa_assembly.RAST.CDS.2879) or (bin20.fa_assembly.RAST.CDS.1322 and bin20.fa_assembly.RAST.CDS.2878)
   KEGG R01196; MetaNetX MNXR103066

15. (S)-Lactate:NAD+ oxidoreductase, EC 1.1.1.27
   NADH + Pyruvate + H+ → L-Lactate + NAD  (cytosol)
   Rhea 23447; KEGG R00703; MetaNetX MNXR101040

16. D-glucose-6-phosphate aldose-ketose-isomerase, EC 5.3.1.9
   D-glucose-6-phosphate ⇌ D-fructose-6-phosphate  (cytosol)
   Genes: bin20.fa_assembly.RAST.CDS.1673 and bin20.fa_assembly.RAST.CDS.1673_mRNA
   KEGG R00771; MetaNetX MNXR138699

17. ADP:D-fructose-6-phosphate 1-phosphotransferase, EC 2.7.1.146
   ADP + D-fructose-6-phosphate ⇌ AMP + 2 H+ + D-fructose-1,6-bisphosphate  (cytosol)
   Genes: bin20.fa_assembly.RAST.CDS.4145 and bin20.fa_assembly.RAST.CDS.4145_mRNA
   KEGG R05805; MetaNetX MNXR138696

18. D-glucose 1-epimerase, EC 5.1.3.3
   D-Glucose ⇌ beta-D-Glucose  (cytosol)
   Genes: bin20.fa_assembly.RAST.CDS.1243 and bin20.fa_assembly.RAST.CDS.1243_mRNA
   KEGG R01602; MetaNetX MNXR107082, MNXR134274

19. alpha-D-Glucose 1-phosphate 1,6-phosphomutase, EC 5.4.2.2, 5.4.2.5
   D-glucose-6-phosphate → Glucose-1-phosphate  (cytosol)
   Rhea 23539; KEGG R00959, R08639; MetaNetX MNXR102548, MNXR140129

Subsystem: Glycolysis / Gluconeogenesis